Lipids in Bacillus subtilis subsp. subtilis str. 168
Subsystem of cl2-3a_transposed_filled_constrained (YahyaFarooqi/AntiGEM), a genome-scale metabolic model of Bacillus subtilis subsp. subtilis str. 168. It holds 27 reactions and 21 genes.
The model file names no subsystems; reactions are grouped by the subsystem or pathway that their identifiers have in BiGG, VMH, KEGG or MetaCyc, so a group may be only a fragment of its pathway.

reaction | equation | compartment | EC | gene rule | PMID
3 hydroxyacyl CoA dehydrogenase  acetoacetyl CoA | Acetoacetyl-CoA + H+ + NADH → S 3 Hydroxybutyryl CoA + NAD+ | cytosol | 1.1.1.35 | fadN [BSU32840] or mmgB [BSU24160] | -
3 hydroxyacyl CoA dehydratase  3 hydroxybutanoyl CoA | S 3 Hydroxybutyryl CoA → Crotonoyl-CoA + H2O | cytosol | 4.2.1.150, 4.2.1.17, 4.2.1.55 | ldeF [BSU18220] or fadB [BSU28540] | -
3 hydroxyacyl CoA dehydratase  3 hydroxydodecanoyl CoA | (S)-3-Hydroxydodecanoyl-CoA → H2O + Trans Dodec 2 enoyl CoA | cytosol | 4.2.1.17, 4.2.1.74 | fadB [BSU28540] or ldeF [BSU18220] | -
Acyl CoA dehydrogenase  dodecanoyl CoA | H+ + NADH + Trans Dodec 2 enoyl CoA → Dodecanoyl CoA n C120CoA + NAD+ | cytosol | - | mmgC [BSU24150] or acdA [BSU37170] | -
Acetyl CoA C acyltransferase  dodecanoyl CoA | Acetyl-CoA + Dodecanoyl CoA n C120CoA → 3-Oxotetradecanoyl-CoA + CoA | cytosol | - | fadA [BSU32830] | -
Fatty acid  CoA ligase  Iso C140 | ATP + CoA + Fatty acid (Iso-C14:0) → AMP + Iso C140 CoA + Diphosphate | cytosol | - | ldeI [BSU18250] or yhfT [BSU10360] or lcfA [BSU28560] or lcfB [BSU10270] | -
1 acylglycerol 3 phosphate O acyltransferase | 0.01 1 Acyl sn glycerol 3 phsophate + 0.07 Iso C170 CoA + 0.17 Anteiso C170 CoA + 0.01 Iso C140 CoA + 0.2 Iso C150 CoA + 0.34 Anteiso C150 CoA + 0.05 Iso C160 CoA + 0.1 Palmitoyl-CoA (n-C16:0CoA) + 0.03 Stearyl CoA n C180CoA + 0.03 Tetradecanoyl-CoA (n-C14:0CoA) → 0.01 1 2 diacyl sn glycerol 3 phosphate + CoA | cytosol | - | plsC [BSU09540] | -
Phosphatidic acid phosphatase | 0.01 1 2 diacyl sn glycerol 3 phosphate + H2O → 0.01 1 2 diacylglycerol + Phosphate | cytosol | - | - | -
UDP glucosyltransferase  monoglucosyl | 0.01 1 2 diacylglycerol + UDPglucose → H+ + 0.01 Monoglucosyl 1 2 diacylglycerol + UDP | cytosol | - | ugtP [BSU21920] | -
UDP glucosyltransferase  triglucosyl | 0.01 1 2 diacylglycerol + 3 UDPglucose → 3 H+ + 0.01 Triglucosyl 1 2 diacylglycerol + 3 UDP | cytosol | - | ugtP [BSU21920] | -
UDP glucosyltransferase  diglucosyl | 0.01 1 2 diacylglycerol + 2 UDPglucose → 0.01 Diglucosyl 1 2 diacylglycerol + 2 H+ + 2 UDP | cytosol | - | ugtP [BSU21920] | -
Phosphatidate cytidylyltransferase | 0.01 1 2 diacyl sn glycerol 3 phosphate + CTP + H+ → 0.01 CDPdiacylglycerol B subtilis + Diphosphate | cytosol | - | cdsA [BSU16540] | -
CDPdiacylglycerolsn glycerol 3 phosphate 3 phosphatidyltransferase | 0.01 CDPdiacylglycerol B subtilis + Glycerol 3-phosphate → CMP + H+ + 0.01 Phosphatidylglycerophosphate B subtilis | cytosol | - | pgsA [BSU16920] | -
Phosphatidylglycerophosphate phosphohydrolase | H2O + 0.01 Phosphatidylglycerophosphate B subtilis → 0.01 Phosphatidylglycerol B subtils + Phosphate | cytosol | - | - | -
Cardiolipin synthase | 0.02 Phosphatidylglycerol B subtils → 0.01 Cardiolipin B subtilis + Glycerol | cytosol | - | clsB [BSU37190] or clsC [BSU37240] or clsA [BSU36590] | -
Lysylphosphatidylglycerol synthesis | ATP + L-Lysine + 0.01 Phosphatidylglycerol B subtils → AMP + H+ + 0.01 Lysylphophatidylglycerol + Diphosphate | cytosol | - | BG12900 | -
CDPdiacylglycerol serine O phosphatidyltransferase | 0.01 CDPdiacylglycerol B subtilis + L-Serine → CMP + H+ + 0.01 Phosphatidylserine B subtilis | cytosol | - | pssA [BSU02270] | -
Phosphatidylserine decarboxylase | 0.01 Phosphatidylserine B subtilis → CO2 + 0.01 Phosphatidylethanolamine B subtilis | cytosol | - | psd [BSU02290] | -
Glycerol 3 phosphate O acyltransferase | 0.07 Iso C170 CoA + 0.17 Anteiso C170 CoA + 0.01 Iso C140 CoA + 0.2 Iso C150 CoA + 0.34 Anteiso C150 CoA + 0.05 Iso C160 CoA + Glycerol 3-phosphate + 0.1 Palmitoyl-CoA (n-C16:0CoA) + 0.03 Stearyl CoA n C180CoA + 0.03 Tetradecanoyl-CoA (n-C14:0CoA) → 0.01 1 Acyl sn glycerol 3 phsophate + CoA | cytosol | - | - | -
Fatty acid  CoA ligase  Iso C150 | ATP + CoA + Fatty acid (Iso-C15:0) → AMP + Iso C150 CoA + Diphosphate | cytosol | - | yhfT [BSU10360] or ldeI [BSU18250] or lcfA [BSU28560] or lcfB [BSU10270] | -
Acyl CoA dehydrogenase  decanoyl CoA | Trans-Dec-2-enoyl-CoA + H+ + NADH → Decanoyl CoA + NAD+ | cytosol | 1.3.99.3 | acdA [BSU37170] or mmgC [BSU24150] | -
Acetyl CoA C acyltransferase  decanoyl CoA | Acetyl-CoA + Decanoyl CoA → 3-Oxododecanoyl-CoA + CoA | cytosol | 2.3.1.16 | fadA [BSU32830] | -
Acyl-CoA dehydrogenase (hexadecanoyl-CoA) | H+ + Trans-Hexadec-2-enoyl-CoA + NADH → NAD+ + Palmitoyl-CoA (n-C16:0CoA) | cytosol | - | mmgC [BSU24150] or acdA [BSU37170] | -
Fatty acid  CoA ligase  Iso C170 | ATP + CoA + Fatty acid (Iso-C17:0) → AMP + Iso C170 CoA + Diphosphate | cytosol | - | yhfT [BSU10360] or ldeI [BSU18250] or lcfB [BSU10270] or lcfA [BSU28560] | -
Fatty acid  CoA ligase  anteiso C170 | ATP + CoA + Fatty acid (Anteiso-C17:0) → AMP + Anteiso C170 CoA + Diphosphate | cytosol | - | lcfA [BSU28560] or lcfB [BSU10270] or yhfT [BSU10360] or ldeI [BSU18250] | -
Fatty acid  CoA ligase  anteiso C150 | ATP + CoA + Fatty acid (Anteiso-C15:0) → AMP + Anteiso C150 CoA + Diphosphate | cytosol | - | lcfA [BSU28560] or ldeI [BSU18250] or yhfT [BSU10360] or lcfB [BSU10270] | -
Fatty acid  CoA ligase  Iso C160 | ATP + CoA + Fatty acid (iso-C16:0) → AMP + Iso C160 CoA + Diphosphate | cytosol | - | lcfB [BSU10270] or yhfT [BSU10360] or ldeI [BSU18250] or lcfA [BSU28560] | -